Lipopolysaccharide biosynthesis in Desulfosporosinus orientis (strain ATCC 19365 / DSM 765 / NCIMB 8382 / VKM B-1628)
Subsystem of Path2Models BMID000000142046, a genome-scale metabolic model of Desulfosporosinus orientis (strain ATCC 19365 / DSM 765 / NCIMB 8382 / VKM B-1628). It holds 1 reaction and 2 genes.
The model assigns no subsystems; reactions are grouped by the KEGG pathway of their KEGG reaction, so a group may be only a fragment of its pathway. Arrows are two-way because the pipeline did not curate directions.

1. 3-Deoxy-D-manno-octulosonate-8-phosphate 8-phosphohydrolase, EC 3.1.3.45
   phosphate + 3-deoxy-D-manno-octulosonate <-> 8-phosphonato-3-deoxy-D-manno-oct-2-ulosonate(3-) + H2O  (intracellular)
   Genes: Desor_5185 or MetaCyc_GHQZ_5175_MONOMER